1262870.0 (lanl/friendlyNets): Ubiquinone and other terpenoid-quinone biosynthesis
Organism: Dialister sp. CAG:486
11 reactions and 4 genes.
The model file names no subsystems; reactions are grouped by the subsystem or pathway that their identifiers have in BiGG, VMH, KEGG or MetaCyc, so a group may be only a fragment of its pathway.

1. L-Tyrosine:2-oxoglutarate aminotransferase (rxn00527_c0), EC 2.6.1.1, 2.6.1.5, 2.6.1.57
   2-Oxoglutarate + L-Tyrosine ⇌ L-Glutamate + p-hydroxyphenylpyruvate  (cytosol)
   Genes: CDA50135.1 or CDA50284.1 or CDA50284.1 or CDA50011.1 or CDA50284.1 or CDA47023.1

2. chorismate pyruvate-lyase (4-hydroxybenzoate-forming) (rxn00966_c0), EC 4.1.3.40
   Chorismate → 4-Hydroxybenzoate + Pyruvate  (cytosol)

3. all-trans-octaprenyl-diphosphate:4-hydroxybenzoate 3-octaprenyltransferase (rxn03893_c0), EC 2.5.1.-, 2.5.1.39
   4-Hydroxybenzoate + Farnesylfarnesylgeraniol → 3-Octaprenyl-4-hydroxybenzoate + PPi + H+  (cytosol)

4. Chorismate hydroxymutase (rxn01258_c0), EC 5.4.4.2, 5.4.99.6
   Chorismate → Isochorismate  (cytosol)

5. 2-succinyl-5-enolpyruvyl-6-hydroxy-3-cyclohexene-1-carboxylate synthase (rxn11702_c0), EC 2.2.1.9
   Isochorismate + 2-Oxoglutarate + H+ → CO2 + 2-Succinyl-5-enolpyruvyl-6-hydroxy-3-cyclohexene-1-carboxylate  (cytosol)

6. 2-succinyl-6-hydroxy-2,4-cyclohexadiene-1-carboxylate synthase (rxn11703_c0), EC 4.2.99.20
   2-Succinyl-5-enolpyruvyl-6-hydroxy-3-cyclohexene-1-carboxylate → SHCHC + Pyruvate  (cytosol)

7. (1R,6R)-6-hydroxy-2-succinylcyclohexa-2,4-diene-1-carboxylate hydrolyase (2-succinylbenzoate-forming) (rxn02832_c0), EC 4.2.1.113
   SHCHC → H2O + Succinylbenzoate  (cytosol)

8. O-Succinylbenzoate:CoA ligase (AMP-forming) (rxn02831_c0), EC 6.2.1.26
   Succinylbenzoate + ATP + CoA → PPi + AMP + H+ + Succinylbenzoyl-CoA  (cytosol)

9. rxn03396 (rxn03396_c0), EC 1.14.13.-
   2-Octaprenyl-6-methoxyphenol + NADPH + O2 → H2O + NADP + H+ + 2-Octaprenyl-6-methoxy-1,4-benzoquinone  (cytosol)

10. rxn03397_c0, EC 2.1.1.201
   2-Octaprenyl-6-methoxy-1,4-benzoquinone + S-Adenosyl-L-methionine → 2-Octaprenyl-3-methyl-6-methoxy-1,4-benzoquinone + S-Adenosyl-homocysteine + H+  (cytosol)

11. 2-Octaprenyl-3-methyl-6-methoxy-1,4-benzoquinone ,NADPH2:oxygen oxidoreductase (rxn04139_c0), EC 1.14.13.-
   NADPH + O2 + H+ + 2-Octaprenyl-3-methyl-6-methoxy-1,4-benzoquinone → 2-Octaprenyl-3-methyl-5-hydroxy-6-methoxy-1,4-benzoquinone + H2O + NADP  (cytosol)